AGORA2 Escherichia coli 2733950: Sphingolipid metabolism
Organism: Escherichia coli 2733950
13 reactions and 9 genes.

- N-Acetyl-D-galactosaminyl-1,4-beta-N-acetylneuraminyl-2,3-alpha-D- galactosyl-1,4-beta-D-glucosylceramide + H2O <-> N-acetylneuraminate + GA2 in the cytosol. N-Acetyl-D-galactosaminyl-(N-acetylneuraminyl)-D-galactosyl-D-glucosylceramide Hydrolase, encoded by WP_000871504.1.
- beta-D-Galactosyl-1,4-beta-D-glucosylceramide + N-acetylneuraminate <-> alpha-N-acetylneuraminosyl-(2->3)-beta-D-galactosyl-(1->4)-beta-D-glucosylceramide(1-) + H2O in the cytosol. (N-Acetylneuraminyl)-D-galactosyl-D-glucosylceramide hydrolase, encoded by WP_000871504.1.
- beta-D-Galactosyl-1,4-beta-D-glucosylceramide + H2O <-> D-Galactose + D-glucosyl-N-acylsphingosine in the cytosol. beta-D-Galactosyl-1,4-beta-D-glucosylceramide galactohydrolase, encoded by EC2733950_RS03580 or WP_001399966.1.
- beta-D-Galactosyl-1,4-beta-D-glucosylceramide + H2O <-> beta D-Galactose + D-glucosyl-N-acylsphingosine in the cytosol. beta-D-Galactosyl-1,4-beta-D-glucosylceramide galactohydrolase, encoded by WP_001399966.1 or EC2733950_RS03580.
- ceramide 1-phosphate(2-) + H2O -> N-acylsphingosine + phosphate in the cytosol. Phosphatidate Phosphatase (EC 3.1.3.4), encoded by WP_001405326.1.
- N-acylsphingosine + Phosphatidylcholine -> diglyceride + sphingomyelin betaine in the cytosol. Sphingomyelin Synthase (Homo Sapiens), encoded by WP_001400699.1.
- H2O + sphingomyelin betaine -> choline phosphate(1-) + N-acylsphingosine + H+ in the cytosol. Sphingomyelin Phosphodiesterase (EC 3.1.4.12), encoded by WP_001401484.1 or EC2733950_RS24740.
- Phosphodimethylethanolamine + S-Adenosyl-L-methionine <-> S-Adenosyl-L-homocysteine + choline phosphate(1-) in the cytosol. S-Adenosyl-L-Methionine:Phosphodimethylethanolamine N-Methyltransferase (EC 2.1.1.103), encoded by WP_000139046.1.
- N-methylethanolaminium phosphate(1-) + S-Adenosyl-L-methionine <-> Phosphodimethylethanolamine + S-Adenosyl-L-homocysteine + 2 H+ in the cytosol. S-Adenosyl-L-Methionine:Methylethanolamine Phosphate N-Methyltransferase (EC 2.1.1.103), encoded by WP_000139046.1.
- H2O + sphingosine 1-phosphate(1-) -> phosphate + sphingosine(1+) in the cytosol. Phosphatidate Phosphatase (EC 3.1.3.4), encoded by WP_001405326.1.
- N-acetylneuraminosyl-D-galactosyl-N-acetyl-D-galactosaminyl-(N-acetylneuraminosyl)-D-galactosyl-D-glucosylceramide dianion + H2O -> N-acetylneuraminate + ganglioside GM1 in the cytosol. Sialidase, Cytosol (Neu2), encoded by WP_000871504.1.
- H+ + Palmitoyl-CoA (n-C16:0CoA) + L-serine -> (2S)-1-hydroxy-3-oxooctadecan-2-aminium + CO2 + CoA in the cytosol. Serine C-Palmitoyltransferase (EC 2.3.1.50), encoded by WP_001506462.1.
- H2O + (2S,3R)-2-azaniumyl-3-hydroxyoctadecyl phosphate -> phosphate + sphinganine(1+) in the cytosol. 3-Sn-Phosphatidate Phosphohydrolase Sphingolipid Metabolism (EC 3.1.3.4), encoded by WP_001405326.1.

Genes: WP_000871504.1, EC2733950_RS03580, WP_001399966.1, WP_001405326.1, WP_001401484.1, EC2733950_RS24740, WP_001506462.1, WP_001400699.1, WP_000139046.1